One subsystem of gapfilled_cpd15793_c0 (C-CoMP-STC/GEM-mit1002), a genome-scale metabolic model of an organism or community that the file does not name: 6 reactions and 5 genes.
The model file names no subsystems; reactions are grouped by the subsystem or pathway that their identifiers have in BiGG, VMH, KEGG or MetaCyc, so a group may be only a fragment of its pathway.

- PPi + Carboxyadenylated-MPT-synthases → ATP + MPT-Synthases [c0] in the cytosol. adenylyltransferase and sulfurtransferase MOCS3 (EC 2.7.7.80), encoded by 2247.
- Molybdopterin + 2 MPT-Synthases [c0] → H2O + 8-amino-2,12,12-trihydroxy-4,4a,5a,6,9,10,11,11a,12,12a-decahydro-[1,3,2]dioxaphosphinino[4',5':5,6]pyrano[3,2-g]pteridine 2-oxide + 2 Thiocarboxylated-MPT-synthases in the cytosol. thiocarboxylated molybdopterin synthase:cyclic pyranopterin monophosphate sulfurtransferase (EC 2.8.1.12), encoded by 2243.
- H2O + 8-amino-2,12,12-trihydroxy-4,4a,5a,6,9,10,11,11a,12,12a-decahydro-[1,3,2]dioxaphosphinino[4',5':5,6]pyrano[3,2-g]pteridine 2-oxide + 2 Thiocarboxylated-MPT-synthases ⇌ 4 H+ + Molybdopterin + 2 C-terminal Gly-Gly residue in the cytosol. rxn41896_c0 (EC 2.8.1.12), encoded by 2243.
- H2O + (8S)-3',8-cyclo-7,8-dihydroguanosine 5'-triphosphate ⇌ PPi + 8-amino-2,12,12-trihydroxy-4,4a,5a,6,9,10,11,11a,12,12a-decahydro-[1,3,2]dioxaphosphinino[4',5':5,6]pyrano[3,2-g]pteridine 2-oxide in the cytosol. rxn45996_c0 (EC 4.6.1.17), encoded by 2245.
- S-Adenosyl-L-methionine + GTP + A(H2) ⇌ L-Methionine + H+ + 5'-Deoxyadenosine + an oxidized electron carrier + (8S)-3',8-cyclo-7,8-dihydroguanosine 5'-triphosphate in the cytosol. rxn45425_c0 (EC 4.1.99.22), encoded by 1351.
- H+ + Molybdate + 5'-O-{[({[(5aR,8R,9aR)-2-amino-4-oxo-6-sulfanyl-7-sulfido-3,5,5a,8,9a,10-hexahydro-4H-pyrano[3,2-g]pteridin-8-yl]methoxy}phosphinato)oxy]phosphinato}adenosine → H2O + AMP + Mo-molybdopterin in the cytosol. adenylyl-molybdopterin:molybdate molybdate transferase (AMP-forming) (EC 2.10.1.1), encoded by 2147.

Genes: 2243, 2247, 1351, 2245, 2147

Subsystem: molybdenum cofactor biosynthesis